KBase model GCF_000006925.2: Lipopolysaccharide biosynthesis
Organism: Shigella flexneri 2a str. 301
18 reactions and 15 genes.
The model file names no subsystems; reactions are grouped by the subsystem or pathway that their identifiers have in BiGG, VMH, KEGG or MetaCyc, so a group may be only a fragment of its pathway.

1. phosphoenolpyruvate:D-arabinose-5-phosphate C-(1-carboxyvinyl)transferase (phosphate-hydrolysing, 2-carboxy-2-oxoethyl-forming), EC 2.5.1.55, 4.1.2.16
   H2O + Phosphoenolpyruvate + D-Arabinose5-phosphate -> Phosphate + 3-Deoxy-D-manno-octulosonate8-phosphate  (cytosol)
   Genes: kdsA

2. 3-Deoxy-D-manno-octulosonate-8-phosphate 8-phosphohydrolase, EC 3.1.3.45
   H2O + 3-Deoxy-D-manno-octulosonate8-phosphate -> Phosphate + KDO  (cytosol)
   Genes: yrbI

3. CTP:3-deoxy-D-manno-octulosonate cytidylyltransferase, EC 2.7.7.38
   CTP + KDO -> PPi + H+ + CMP-KDO  (cytosol)
   Genes: kdsB

4. CMP-3-deoxy-D-manno-oct-2-ulosonate:(KDO)-lipid IVA 3-deoxy-D-manno-oct-2-ulosonate transferase, EC 2.4.99.13
   CMP-KDO + KDO-lipid IV(A) -> CMP + H+ + kdo2-lipid iva  (cytosol)

5. Endotoxin Synthesis (lauroyl transferase), EC 2.3.1.-, 2.3.1.241
   kdo2-lipid iva + Dodecanoyl-ACP -> Lauroyl-KDO2-lipid IV(A) + ACP  (cytosol)
   Genes: ddg and htrB and msbB and msbB2

6. Endotoxin Synthesis (myristoyl transferase), EC 2.3.1.-
   Lauroyl-KDO2-lipid IV(A) + Myristoyl-ACP -> kdo2-lipid a + ACP  (cytosol)

7. CMP-3-deoxy-D-manno-oct-2-ulosonate:lipid IVA 3-deoxy-D-manno-oct-2-ulosonate transferase, EC 2.4.99.12
   CMP-KDO + Lipid IV(A) -> CMP + H+ + KDO-lipid IV(A)  (cytosol)

8. (R)-3-Hydroxytetradecanoly-[acyl-carrier-protein]:UDP-N-acetyl-glucosamine 3-O-(3-hydroxytetradecanoyl)transferase, EC 2.3.1.129
   UDP-N-acetylglucosamine + H+ + HMA -> UDP-3-O-(beta-hydroxymyristoyl)-N-acetylglucosamine + ACP  (cytosol)
   Genes: lpxA

9. UDP-3-O-[(3R)-3-hydroxymyristoyl]-N-acetylglucosamine amidohydrolase, EC 3.5.1.108
   H2O + UDP-3-O-(beta-hydroxymyristoyl)-N-acetylglucosamine <-> Acetate + UDP-3-O-(beta-hydroxymyristoyl)-D-glucosamine  (cytosol)
   Genes: lpxC

10. (3R)-3-hydroxymyristoyl-[acyl-carrier protein]:UDP-3-O-[(3R)-3-hydroxymyristoyl]-alpha-D-glucosamine N-acetyltransferase, EC 2.3.1.191
   UDP-3-O-(beta-hydroxymyristoyl)-D-glucosamine + HMA -> UDP-2,3-bis(3-hydroxytetradecanoyl)glucosamine + ACP  (cytosol)
   Genes: lpxD

11. UDP-2,3-bis(3-hydroxytetradecanoyl)glucosamine:2,3-bis-(3-hydroxytetradecanoyl)-alpha-D-glucosaminyl-1-phosphate 2,3-bis(3-hydroxytetradecanoyl)-glucosaminyltransferase, EC 2.4.1.182
   UDP-2,3-bis(3-hydroxytetradecanoyl)glucosamine + Lipid X <-> UDP + Lipid A disaccharide  (cytosol)
   Genes: lpxB

12. ATP:2,3,2',3'-tetrakis(3-hydroxytetradecanoyl)-D-glucosaminyl-beta-D-1,6-glucosaminyl-alpha-phosphate 4-O'-phosphotransferase, EC 2.7.1.130
   ATP + Lipid A disaccharide <-> ADP + H+ + Lipid IV(A)  (cytosol)
   Genes: lpxK

13. UDP-2,3-bis[(3R)-3-hydroxymyristoyl]-alpha-D-glucosamine 2,3-bis[(3R)-3-hydroxymyristoyl]-beta-D-glucosaminyl 1-phosphate phosphohydrolase, EC 3.6.1.54
   H2O + UDP-2,3-bis(3-hydroxytetradecanoyl)glucosamine -> 2 H+ + UMP + Lipid X  (cytosol)
   Genes: ybbF

14. D-glycero-beta-D-manno-heptose-7-phosphate aldose-ketose-isomerase, EC 5.3.1.28
   Sedoheptulose7-phosphate -> D-Glycero-D-manno-heptose7-phosphate  (cytosol)

15. ATP:D-glycero-beta-D-manno-heptose 7-phosphate 1-phosphotransferase, EC 2.7.1.167
   ATP + D-Glycero-D-manno-heptose7-phosphate -> ADP + H+ + D-Glycero-D-manno-heptose1-7-bisphosphate  (cytosol)

16. D-glycero-beta-D-manno-heptose 1,7-bisphosphate 7-phosphohydrolase, EC 3.1.3.82
   H2O + D-Glycero-D-manno-heptose1-7-bisphosphate -> Phosphate + D-Glycero-D-manno-heptose1-phosphate  (cytosol)
   Genes: yaeD

17. ATP:D-glycero-beta-D-manno-heptose 1-phosphate adenylyltransferase, EC 2.7.7.70
   ATP + D-Glycero-D-manno-heptose1-phosphate -> PPi + ADP-D-glycero-D-manno-heptose  (cytosol)

18. ADP-D-glycero-D-manno-heptose 6-epimerase, EC 5.1.3.20
   ADP-D-glycero-D-manno-heptose <-> ADP-L-glycero-D-manno-heptose  (cytosol)
   Genes: rfaD